Serratia_liquefaciens_S38_bc38 (TheMEMOLab/SalmonMicrobialGenomeAtlas_SMGA): Nucleotide interconversion
Organism: Serratia liquefaciens
94 reactions and 66 genes.

1. 2,3-Cyclic UMP 3-nucleotidohydrolase (23PDE2)
   2,3-cyclic UMP(1-) + H2O -> 3-UMP(2-) + H+  (cytosol)
   Genes: Serratia_liquefaciens_S38_bc38__testmultiplegenomes.RAST.CDS.2652 or Serratia_liquefaciens_S38_bc38__testmultiplegenomes.RAST.CDS.3234

2. 2,3-Cyclic CMP 3-nucleotidohydrolase (23PDE4)
   2,3-Cyclic CMP + H2O -> 3-cmp + H+  (cytosol)
   Genes: Serratia_liquefaciens_S38_bc38__testmultiplegenomes.RAST.CDS.2652 or Serratia_liquefaciens_S38_bc38__testmultiplegenomes.RAST.CDS.3234

3. 2,3-Cyclic AMP 3-nucleotidohydrolase (23PDE7)
   2,3-Cyclic AMP + H2O -> 3-AMP(2-) + H+  (cytosol)
   Genes: Serratia_liquefaciens_S38_bc38__testmultiplegenomes.RAST.CDS.3234 or Serratia_liquefaciens_S38_bc38__testmultiplegenomes.RAST.CDS.2652

4. 2,3-Cyclic GMP 3-nucleotidohydrolase (23PDE9)
   2,3-Cyclic GMP + H2O -> 3-GMP + H+  (cytosol)
   Genes: Serratia_liquefaciens_S38_bc38__testmultiplegenomes.RAST.CDS.2652 or Serratia_liquefaciens_S38_bc38__testmultiplegenomes.RAST.CDS.3234

5. Adenylate Kinase (ADK1), EC 2.7.4.3
   AMP + ATP <-> 2 ADP  (cytosol)
   Genes: Serratia_liquefaciens_S38_bc38__testmultiplegenomes.RAST.CDS.1940

6. Adenylate Cyclase (ADNCYC), EC 4.6.1.1
   ATP -> 3,5-cyclic AMP(1-) + Diphosphate  (cytosol)
   Genes: Serratia_liquefaciens_S38_bc38__testmultiplegenomes.RAST.CDS.2855

7. 3, 5-Cyclic-Nucleotide Phosphodiesterase (PDE1), EC 3.1.4.17, 3.1.4.53
   3,5-cyclic AMP(1-) + H2O -> AMP + H+  (cytosol)
   Genes: Serratia_liquefaciens_S38_bc38__testmultiplegenomes.RAST.CDS.1783 or Serratia_liquefaciens_S38_bc38__testmultiplegenomes.RAST.CDS.3730

8. ADPribose Diphosphatase (ADPRDP), EC 3.6.1.13
   ADPribose + H2O -> AMP + 2 H+ + alpha-D-Ribose 5-phosphate  (cytosol)
   Genes: Serratia_liquefaciens_S38_bc38__testmultiplegenomes.RAST.CDS.3728

9. AMP nucleosidase (AMPN), EC 3.2.2.4
   AMP + H2O -> Adenine + alpha-D-Ribose 5-phosphate  (cytosol)
   Genes: Serratia_liquefaciens_S38_bc38__testmultiplegenomes.RAST.CDS.4823

10. adenine deaminase (ADD), EC 3.5.4.2
   Adenine + H2O + H+ -> Hypoxanthine + Ammonium  (cytosol)
   Genes: Serratia_liquefaciens_S38_bc38__testmultiplegenomes.RAST.CDS.1967

11. hypoxanthine dehydrogenase (HXAND), EC 1.17.1.4
   H2O + Hypoxanthine + NAD+ -> H+ + NADH + Xanthine  (cytosol)
   Genes: Serratia_liquefaciens_S38_bc38__testmultiplegenomes.RAST.CDS.589 or Serratia_liquefaciens_S38_bc38__testmultiplegenomes.RAST.CDS.590 or Serratia_liquefaciens_S38_bc38__testmultiplegenomes.RAST.CDS.590

12. Purine-Nucleoside Phosphorylase (Xanthosine) (PUNP7), EC 2.4.2.-, 2.4.2.1
   phosphate + xanthosine <-> alpha-D-Ribose 1-phosphate + Xanthine  (cytosol)
   Genes: Serratia_liquefaciens_S38_bc38__testmultiplegenomes.RAST.CDS.2408 or Serratia_liquefaciens_S38_bc38__testmultiplegenomes.RAST.CDS.3741

13. Purine-Nucleoside Phosphorylase (Adenosine) (PUNP1), EC 2.4.2.1
   Adenosine + phosphate <-> Adenine + alpha-D-Ribose 1-phosphate  (cytosol)
   Genes: Serratia_liquefaciens_S38_bc38__testmultiplegenomes.RAST.CDS.2408 or Serratia_liquefaciens_S38_bc38__testmultiplegenomes.RAST.CDS.3741

14. Ap4A hydrolase (AP4AH), EC 3.6.1.41
   P(1),P(4)-bis(5-adenosyl) tetraphosphate(4-) + H2O -> 2 ADP + 2 H+  (cytosol)
   Genes: Serratia_liquefaciens_S38_bc38__testmultiplegenomes.RAST.CDS.2346

15. 3, 5-Bisphosphate Nucleotidase (BPNT), EC 3.1.3.7, 3.1.3.97
   H2O + adenosine 3,5-bismonophosphate(4-) -> AMP + phosphate  (cytosol)
   Genes: Serratia_liquefaciens_S38_bc38__testmultiplegenomes.RAST.CDS.2650 or Serratia_liquefaciens_S38_bc38__testmultiplegenomes.RAST.CDS.2651

16. CMP nucleosidase (CMPN), EC 3.2.2.10
   CMP + H2O -> cytosine + alpha-D-Ribose 5-phosphate  (cytosol)
   Genes: Serratia_liquefaciens_S38_bc38__testmultiplegenomes.RAST.CDS.4056

17. Cytidine hydrolase (CYTDH), EC 3.2.2.3, 3.2.2.8
   Cytidine + H2O -> cytosine + D-ribose  (cytosol)
   Genes: Serratia_liquefaciens_S38_bc38__testmultiplegenomes.RAST.CDS.3537 or Serratia_liquefaciens_S38_bc38__testmultiplegenomes.RAST.CDS.1825

18. ATPcytidine 5-Phosphotransferase (CYTDK1), EC 2.7.1.213, 2.7.1.48
   ATP + Cytidine -> ADP + CMP + H+  (cytosol)
   Genes: Serratia_liquefaciens_S38_bc38__testmultiplegenomes.RAST.CDS.1421

19. cytidine kinase (GTP) (CYTDK2), EC 2.7.1.213, 2.7.1.48
   Cytidine + GTP -> CMP + GDP + H+  (cytosol)
   Genes: Serratia_liquefaciens_S38_bc38__testmultiplegenomes.RAST.CDS.1421

20. Cytidylate Kinase (CMP) (CYTK1), EC 2.7.4.14, 2.7.4.25
   ATP + CMP <-> ADP + CDP  (cytosol)
   Genes: Serratia_liquefaciens_S38_bc38__testmultiplegenomes.RAST.CDS.1290

21. CDP diphosphohydrolase, irreversible (CDPDPHi)
   CDP + H2O -> CMP + H+ + phosphate  (cytosol)
   Genes: Serratia_liquefaciens_S38_bc38__testmultiplegenomes.RAST.CDS.3133

22. Nucleoside-Diphosphate Kinase (ATP:CDP) (NDPK3), EC 2.7.4.6
   ATP + CDP <-> ADP + CTP  (cytosol)
   Genes: Serratia_liquefaciens_S38_bc38__testmultiplegenomes.RAST.CDS.4235

23. dCTP deaminase (DCTPD2), EC 3.5.4.13
   CTP + H2O + H+ -> Ammonium + UTP  (cytosol)
   Genes: Serratia_liquefaciens_S38_bc38__testmultiplegenomes.RAST.CDS.1420

24. CTP Synthase (NH3) (CTPS1), EC 6.3.4.2
   ATP + Ammonium + UTP -> ADP + CTP + 2 H+ + phosphate  (cytosol)
   Genes: Serratia_liquefaciens_S38_bc38__testmultiplegenomes.RAST.CDS.2271

25. Nucleoside triphosphate pyrophosphorylase (ctp) (NTPP4), EC 3.6.1.65, 3.6.1.8, 3.6.1.9
   CTP + H2O -> CMP + H+ + Diphosphate  (cytosol)
   Genes: Serratia_liquefaciens_S38_bc38__testmultiplegenomes.RAST.CDS.2273

26. ribonucleoside-triphosphate reductase (CTP) (RNTR3), EC 1.17.4.2
   CTP + Reduced thioredoxin -> dCTP + H2O + Oxidized thioredoxin  (cytosol)
   Genes: Serratia_liquefaciens_S38_bc38__testmultiplegenomes.RAST.CDS.2572

27. dCTP deaminase (DCTPD), EC 3.5.4.13
   dCTP + H2O + H+ -> dUTP + Ammonium  (cytosol)
   Genes: Serratia_liquefaciens_S38_bc38__testmultiplegenomes.RAST.CDS.1420

28. Nucleoside-Diphosphate Kinase (ATP:dUDP) (NDPK6), EC 2.7.4.6
   ATP + dUDP <-> ADP + dUTP  (cytosol)
   Genes: Serratia_liquefaciens_S38_bc38__testmultiplegenomes.RAST.CDS.4235

29. Nucleoside-Diphosphate Kinase (ATP:dCDP) (NDPK7), EC 2.7.4.6
   ATP + dCDP <-> ADP + dCTP  (cytosol)
   Genes: Serratia_liquefaciens_S38_bc38__testmultiplegenomes.RAST.CDS.4235

30. UTPcytidine 5-phosphotransferase (CYTDK4)
   Cytidine + UTP -> CMP + H+ + UDP  (cytosol)
   Genes: Serratia_liquefaciens_S38_bc38__testmultiplegenomes.RAST.CDS.1421

31. Nucleoside-Diphosphate Kinase (ATP:UDP) (NDPK2), EC 2.7.4.6
   ATP + UDP <-> ADP + UTP  (cytosol)
   Genes: Serratia_liquefaciens_S38_bc38__testmultiplegenomes.RAST.CDS.4235

32. Nucleoside triphosphate pyrophosphorylase (utp) (NTPP8), EC 3.6.1.8, 3.6.1.9
   H2O + UTP -> H+ + Diphosphate + UMP  (cytosol)
   Genes: Serratia_liquefaciens_S38_bc38__testmultiplegenomes.RAST.CDS.2273

33. UMP Kinase (UMPK), EC 2.7.4.14, 2.7.4.22, 2.7.4.4
   ATP + UMP <-> ADP + UDP  (cytosol)
   Genes: Serratia_liquefaciens_S38_bc38__testmultiplegenomes.RAST.CDS.4070

34. ribonucleoside-triphosphate reductase (UTP) (RNTR4), EC 1.17.4.2
   Reduced thioredoxin + UTP -> dUTP + H2O + Oxidized thioredoxin  (cytosol)
   Genes: Serratia_liquefaciens_S38_bc38__testmultiplegenomes.RAST.CDS.2572

35. Ribonucleoside-Diphosphate Reductase (CDP) (RNDR3), EC 1.17.4.1
   CDP + Reduced thioredoxin -> dCDP + H2O + Oxidized thioredoxin  (cytosol)
   Genes: (Serratia_liquefaciens_S38_bc38__testmultiplegenomes.RAST.CDS.4136 and Serratia_liquefaciens_S38_bc38__testmultiplegenomes.RAST.CDS.4134 and Serratia_liquefaciens_S38_bc38__testmultiplegenomes.RAST.CDS.4135) or Serratia_liquefaciens_S38_bc38__testmultiplegenomes.RAST.CDS.4602 or Serratia_liquefaciens_S38_bc38__testmultiplegenomes.RAST.CDS.4603

36. Cytidylate Kinase (dCMP) (CYTK2), EC 2.7.4.13, 2.7.4.14, 2.7.4.25
   ATP + dCMP <-> ADP + dCDP  (cytosol)
   Genes: Serratia_liquefaciens_S38_bc38__testmultiplegenomes.RAST.CDS.1290

37. ribonucleoside-diphosphate reductase (CDP) (glutaredoxin) (RNDR3b)
   CDP + glutaredoxin (reduced) -> dCDP + glutaredoxin (oxidized) + H2O  (cytosol)
   Genes: Serratia_liquefaciens_S38_bc38__testmultiplegenomes.RAST.CDS.1352 or Serratia_liquefaciens_S38_bc38__testmultiplegenomes.RAST.CDS.53

38. Deoxyuridine Kinase (ATP:Deoxyuridine) (DURIK1), EC 2.7.1.145, 2.7.1.21
   ATP + Deoxyuridine -> ADP + dUMP + H+  (cytosol)
   Genes: Serratia_liquefaciens_S38_bc38__testmultiplegenomes.RAST.CDS.158

39. Thymidylate Synthase (TMDS), EC 2.1.1.45
   dUMP + 5,10-Methylenetetrahydrofolate -> 7,8-Dihydrofolate + dTMP  (cytosol)
   Genes: Serratia_liquefaciens_S38_bc38__testmultiplegenomes.RAST.CDS.4032 or Serratia_liquefaciens_S38_bc38__testmultiplegenomes.RAST.CDS.4033

40. DTMP Kinase (DTMPK), EC 2.7.4.12, 2.7.4.13, 2.7.4.9
   ATP + dTMP -> ADP + dTDP  (cytosol)
   Genes: Serratia_liquefaciens_S38_bc38__testmultiplegenomes.RAST.CDS.1044

41. Nucleoside-Diphosphate Kinase (ATP:dTDP) (NDPK4), EC 2.7.4.6
   ATP + dTDP <-> ADP + dTTP  (cytosol)
   Genes: Serratia_liquefaciens_S38_bc38__testmultiplegenomes.RAST.CDS.4235

42. Nucleoside triphosphate pyrophosphorylase (dttp) (NTPP7), EC 3.6.1.19, 3.6.1.9
   dTTP + H2O -> dTMP + H+ + Diphosphate  (cytosol)
   Genes: Serratia_liquefaciens_S38_bc38__testmultiplegenomes.RAST.CDS.2273

43. ATP:dUMP Phosphotransferase (URIDK3)
   ATP + dUMP <-> ADP + dUDP  (cytosol)
   Genes: Serratia_liquefaciens_S38_bc38__testmultiplegenomes.RAST.CDS.1044

44. Deoxyuridine Phosphorylase (DURIPP), EC 2.4.2.1, 2.4.2.2, 2.4.2.3
   Deoxyuridine + phosphate <-> 2-Deoxy-D-ribose 1-phosphate + uracil  (cytosol)
   Genes: Serratia_liquefaciens_S38_bc38__testmultiplegenomes.RAST.CDS.2408

45. Gp4G hydrolase (GP4GH)
   P1,P4-Bis(5-guanosyl) tetraphosphate + H2O -> 2 GDP + 2 H+  (cytosol)
   Genes: Serratia_liquefaciens_S38_bc38__testmultiplegenomes.RAST.CDS.2346

46. guanosine-5-triphosphate,3-diphosphate diphosphatase (GTPDPDP), EC 3.6.1.11, 3.6.1.40
   Guanosine 3-diphosphate 5-triphosphate + H2O -> H+ + phosphate + Guanosine 3,5-bis(diphosphate)  (cytosol)
   Genes: Serratia_liquefaciens_S38_bc38__testmultiplegenomes.RAST.CDS.2876

47. guanosine-3,5-bis(diphosphate) 3-diphosphatase (PPGPPDP), EC 3.1.7.2
   H2O + Guanosine 3,5-bis(diphosphate) -> GDP + Diphosphate  (cytosol)
   Genes: Serratia_liquefaciens_S38_bc38__testmultiplegenomes.RAST.CDS.3082

48. Inosine hydrolase (INSH), EC 3.2.2.1, 3.2.2.2, 3.2.2.8
   H2O + Inosine -> Hypoxanthine + D-ribose  (cytosol)
   Genes: Serratia_liquefaciens_S38_bc38__testmultiplegenomes.RAST.CDS.3537 or (Serratia_liquefaciens_S38_bc38__testmultiplegenomes.RAST.CDS.184 or Serratia_liquefaciens_S38_bc38__testmultiplegenomes.RAST.CDS.3466)

49. UDP diphosphohydrolase, irreversible (NDP7i)
   H2O + UDP -> H+ + phosphate + UMP  (cytosol)
   Genes: Serratia_liquefaciens_S38_bc38__testmultiplegenomes.RAST.CDS.3133

50. Nucleoside-Diphosphate Kinase (ATP:GDP) (NDPK1), EC 2.7.4.6
   ATP + GDP <-> ADP + GTP  (cytosol)
   Genes: Serratia_liquefaciens_S38_bc38__testmultiplegenomes.RAST.CDS.4235

51. Nucleoside-Diphosphate Kinase (ATP:DIDP) (NDPK10), EC 2.7.4.6
   ATP + dIDP <-> ADP + dITP(4-)  (cytosol)
   Genes: Serratia_liquefaciens_S38_bc38__testmultiplegenomes.RAST.CDS.4235

52. Nucleoside Triphosphate Pyrophosphorylase (dITP) (NTPP10), EC 3.6.1.-, 3.6.1.66
   dITP(4-) + H2O -> 2-deoxyinosine 5-phosphate(2-) + H+ + Diphosphate  (cytosol)
   Genes: Serratia_liquefaciens_S38_bc38__testmultiplegenomes.RAST.CDS.3815

53. 5-Nucleotidase (dAMP) (NTD6), EC 3.1.3.5, 3.1.3.89
   dAMP(2-) + H2O -> 2-deoxyadenosine + phosphate  (cytosol)
   Genes: (Serratia_liquefaciens_S38_bc38__testmultiplegenomes.RAST.CDS.1932 or Serratia_liquefaciens_S38_bc38__testmultiplegenomes.RAST.CDS.3234) or Serratia_liquefaciens_S38_bc38__testmultiplegenomes.RAST.CDS.2239 or (Serratia_liquefaciens_S38_bc38__testmultiplegenomes.RAST.CDS.2239 or Serratia_liquefaciens_S38_bc38__testmultiplegenomes.RAST.CDS.4315 or Serratia_liquefaciens_S38_bc38__testmultiplegenomes.RAST.CDS.2876)

54. Deoxyadenosine Deaminase (DADA), EC 3.5.4.4
   2-deoxyadenosine + H2O + H+ -> Deoxyinosine + Ammonium  (cytosol)
   Genes: Serratia_liquefaciens_S38_bc38__testmultiplegenomes.RAST.CDS.644

55. 5-Nucleotidase (AMP) (NTD7), EC 3.1.3.5
   AMP + H2O -> Adenosine + phosphate  (cytosol)
   Genes: Serratia_liquefaciens_S38_bc38__testmultiplegenomes.RAST.CDS.1809 or Serratia_liquefaciens_S38_bc38__testmultiplegenomes.RAST.CDS.3327 or Serratia_liquefaciens_S38_bc38__testmultiplegenomes.RAST.CDS.2239 or (Serratia_liquefaciens_S38_bc38__testmultiplegenomes.RAST.CDS.3234 or Serratia_liquefaciens_S38_bc38__testmultiplegenomes.RAST.CDS.1932)

56. nucleoside-triphosphatase (XTP) (NTP12), EC 3.6.1
   H2O + XTP -> H+ + phosphate + XDP  (cytosol)
   Genes: Serratia_liquefaciens_S38_bc38__testmultiplegenomes.RAST.CDS.2394

57. nucleoside-triphosphatase (GTP) (NTP3), EC 3.6.1.15, 3.6.1.5, 3.6.5.1
   GTP + H2O -> GDP + H+ + phosphate  (cytosol)
   Genes: Serratia_liquefaciens_S38_bc38__testmultiplegenomes.RAST.CDS.2684

58. Nucleoside Triphosphate Pyrophosphorylase (XTP) (NTPP11), EC 3.6.1.-, 3.6.1.66
   H2O + XTP -> H+ + Diphosphate + Xanthosine 5-phosphate  (cytosol)
   Genes: Serratia_liquefaciens_S38_bc38__testmultiplegenomes.RAST.CDS.3815

59. GMP Synthase (GMPS2), EC 6.3.5.2
   ATP + L-glutamine + H2O + Xanthosine 5-phosphate -> AMP + L-glutamate + GMP + 2 H+ + Diphosphate  (cytosol)
   Genes: Serratia_liquefaciens_S38_bc38__testmultiplegenomes.RAST.CDS.4256 or Serratia_liquefaciens_S38_bc38__testmultiplegenomes.RAST.CDS.4256

60. Guanylate Kinase (GMP:ATP) (GK1), EC 2.7.4.8
   ATP + GMP <-> ADP + GDP  (cytosol)
   Genes: Serratia_liquefaciens_S38_bc38__testmultiplegenomes.RAST.CDS.3084

61. guanylate kinase (GMPdATP) (GK2), EC 2.7.4.8
   dATP + GMP <-> dADP + GDP  (cytosol)
   Genes: Serratia_liquefaciens_S38_bc38__testmultiplegenomes.RAST.CDS.3084

62. Nucleoside-Diphosphate Kinase (ATP:dADP) (NDPK8), EC 2.7.4.6
   ATP + dADP <-> ADP + dATP  (cytosol)
   Genes: Serratia_liquefaciens_S38_bc38__testmultiplegenomes.RAST.CDS.4235

63. ATP:AMP Phosphotransferase Ec:2.7.4.11 (r0345)
   ATP + dAMP(2-) <-> ADP + dADP  (cytosol)
   Genes: Serratia_liquefaciens_S38_bc38__testmultiplegenomes.RAST.CDS.1940

64. GMP Reductase (GMPR), EC 1.7.1.7
   GMP + 2 H+ + NADPH -> IMP + NADP+ + Ammonium  (cytosol)
   Genes: Serratia_liquefaciens_S38_bc38__testmultiplegenomes.RAST.CDS.2292

65. Adenylosuccinate Synthase (ADSS), EC 6.3.4.4
   L-aspartate + GTP + IMP -> N6-(1,2-Dicarboxyethyl)-AMP + GDP + 2 H+ + phosphate  (cytosol)
   Genes: Serratia_liquefaciens_S38_bc38__testmultiplegenomes.RAST.CDS.2671

66. IMP Dehydrogenase (IMPD), EC 1.1.1.205
   H2O + IMP + NAD+ -> H+ + NADH + Xanthosine 5-phosphate  (cytosol)
   Genes: Serratia_liquefaciens_S38_bc38__testmultiplegenomes.RAST.CDS.4254 or Serratia_liquefaciens_S38_bc38__testmultiplegenomes.RAST.CDS.4255

67. 5-Nucleotidase (XMP) (NTD10), EC 3.1.3.5
   H2O + Xanthosine 5-phosphate -> phosphate + xanthosine  (cytosol)
   Genes: Serratia_liquefaciens_S38_bc38__testmultiplegenomes.RAST.CDS.2239 or (Serratia_liquefaciens_S38_bc38__testmultiplegenomes.RAST.CDS.1932 or Serratia_liquefaciens_S38_bc38__testmultiplegenomes.RAST.CDS.3234) or (Serratia_liquefaciens_S38_bc38__testmultiplegenomes.RAST.CDS.2239 or Serratia_liquefaciens_S38_bc38__testmultiplegenomes.RAST.CDS.2876 or Serratia_liquefaciens_S38_bc38__testmultiplegenomes.RAST.CDS.4315)

68. Xanthosine hydrolase (XTSNH), EC 3.2.2.1
   H2O + xanthosine -> D-ribose + Xanthine  (cytosol)
   Genes: Serratia_liquefaciens_S38_bc38__testmultiplegenomes.RAST.CDS.3466 or Serratia_liquefaciens_S38_bc38__testmultiplegenomes.RAST.CDS.184

69. 5-Nucleotidase (GMP) (NTD9), EC 3.1.3.5
   GMP + H2O -> Guanosine + phosphate  (cytosol)
   Genes: Serratia_liquefaciens_S38_bc38__testmultiplegenomes.RAST.CDS.2239 or (Serratia_liquefaciens_S38_bc38__testmultiplegenomes.RAST.CDS.1932 or Serratia_liquefaciens_S38_bc38__testmultiplegenomes.RAST.CDS.3234) or (Serratia_liquefaciens_S38_bc38__testmultiplegenomes.RAST.CDS.2239 or Serratia_liquefaciens_S38_bc38__testmultiplegenomes.RAST.CDS.4315 or Serratia_liquefaciens_S38_bc38__testmultiplegenomes.RAST.CDS.2876)

70. Guanosine ribohydrolase (GNNUC), EC 3.2.2.1, 3.2.2.8
   Guanosine + H2O -> Guanine + D-ribose  (cytosol)
   Genes: Serratia_liquefaciens_S38_bc38__testmultiplegenomes.RAST.CDS.3466 or Serratia_liquefaciens_S38_bc38__testmultiplegenomes.RAST.CDS.184

71. guanosine kinase (GSNK), EC 2.7.1.73
   ATP + Guanosine -> ADP + GMP + H+  (cytosol)
   Genes: Serratia_liquefaciens_S38_bc38__testmultiplegenomes.RAST.CDS.1935

72. Nucleoside triphosphate pyrophosphorylase (atp) (NTPP6), EC 3.6.1.8, 3.6.1.9
   ATP + H2O -> AMP + H+ + Diphosphate  (cytosol)
   Genes: Serratia_liquefaciens_S38_bc38__testmultiplegenomes.RAST.CDS.2273 or Serratia_liquefaciens_S38_bc38__testmultiplegenomes.RAST.CDS.1295

73. Ribonucleoside-Diphosphate Reductase (ADP) (RNDR1), EC 1.17.4.1
   ADP + Reduced thioredoxin -> dADP + H2O + Oxidized thioredoxin  (cytosol)
   Genes: (Serratia_liquefaciens_S38_bc38__testmultiplegenomes.RAST.CDS.4136 and Serratia_liquefaciens_S38_bc38__testmultiplegenomes.RAST.CDS.4134 and Serratia_liquefaciens_S38_bc38__testmultiplegenomes.RAST.CDS.4135) or Serratia_liquefaciens_S38_bc38__testmultiplegenomes.RAST.CDS.4602 or Serratia_liquefaciens_S38_bc38__testmultiplegenomes.RAST.CDS.4603

74. ribonucleoside-diphosphate reductase (ADP) (glutaredoxin) (RNDR1b)
   ADP + glutaredoxin (reduced) -> dADP + glutaredoxin (oxidized) + H2O  (cytosol)
   Genes: Serratia_liquefaciens_S38_bc38__testmultiplegenomes.RAST.CDS.53 or Serratia_liquefaciens_S38_bc38__testmultiplegenomes.RAST.CDS.1352

75. Ribonucleoside-Diphosphate Reductase (GDP) (RNDR2), EC 1.17.4.1
   GDP + Reduced thioredoxin -> dGDP + H2O + Oxidized thioredoxin  (cytosol)
   Genes: (Serratia_liquefaciens_S38_bc38__testmultiplegenomes.RAST.CDS.4136 and Serratia_liquefaciens_S38_bc38__testmultiplegenomes.RAST.CDS.4135 and Serratia_liquefaciens_S38_bc38__testmultiplegenomes.RAST.CDS.4134) or Serratia_liquefaciens_S38_bc38__testmultiplegenomes.RAST.CDS.2874 or Serratia_liquefaciens_S38_bc38__testmultiplegenomes.RAST.CDS.4602 or Serratia_liquefaciens_S38_bc38__testmultiplegenomes.RAST.CDS.4603

76. Deoxyguanylate Kinase (dGMP:ATP) (DGK1), EC 2.7.4.12, 2.7.4.13, 2.7.4.8
   ATP + dGMP <-> ADP + dGDP  (cytosol)
   Genes: Serratia_liquefaciens_S38_bc38__testmultiplegenomes.RAST.CDS.3084

77. Nucleoside-Diphosphate Kinase (ATP:dGDP) (NDPK5), EC 2.7.4.6
   ATP + dGDP <-> ADP + dGTP  (cytosol)
   Genes: Serratia_liquefaciens_S38_bc38__testmultiplegenomes.RAST.CDS.4235

78. Nucleoside triphosphate pyrophosphorylase (dgtp) (NTPP1), EC 3.6.1.-, 3.6.1.19, 3.6.1.9
   dGTP + H2O -> dGMP + H+ + Diphosphate  (cytosol)
   Genes: Serratia_liquefaciens_S38_bc38__testmultiplegenomes.RAST.CDS.2273

79. 5-Nucleotidase (dGMP) (NTD8), EC 3.1.3.5, 3.1.3.89
   dGMP + H2O -> Deoxyguanosine + phosphate  (cytosol)
   Genes: (Serratia_liquefaciens_S38_bc38__testmultiplegenomes.RAST.CDS.2239 or Serratia_liquefaciens_S38_bc38__testmultiplegenomes.RAST.CDS.4315 or Serratia_liquefaciens_S38_bc38__testmultiplegenomes.RAST.CDS.2876) or Serratia_liquefaciens_S38_bc38__testmultiplegenomes.RAST.CDS.2239 or (Serratia_liquefaciens_S38_bc38__testmultiplegenomes.RAST.CDS.3234 or Serratia_liquefaciens_S38_bc38__testmultiplegenomes.RAST.CDS.1932)

80. Nucleoside triphosphate tripolyhydrolase (NTPTP1), EC 3.1.5.1
   dGTP + H2O -> Deoxyguanosine + triphosphate(5-)  (cytosol)
   Genes: Serratia_liquefaciens_S38_bc38__testmultiplegenomes.RAST.CDS.2278

81. adenylate kinase (Inorganic triphosphate) (ADK2), EC 2.7.4.3
   AMP + triphosphate(5-) <-> ADP + Diphosphate  (cytosol)
   Genes: Serratia_liquefaciens_S38_bc38__testmultiplegenomes.RAST.CDS.1940

82. ribonucleoside-diphosphate reductase (GDP) (glutaredoxin) (RNDR2b)
   GDP + glutaredoxin (reduced) -> dGDP + glutaredoxin (oxidized) + H2O  (cytosol)
   Genes: Serratia_liquefaciens_S38_bc38__testmultiplegenomes.RAST.CDS.3139

83. Ribonucleoside-Diphosphate Reductase (UDP) (RNDR4), EC 1.17.4.1
   Reduced thioredoxin + UDP -> dUDP + H2O + Oxidized thioredoxin  (cytosol)
   Genes: (Serratia_liquefaciens_S38_bc38__testmultiplegenomes.RAST.CDS.4136 and Serratia_liquefaciens_S38_bc38__testmultiplegenomes.RAST.CDS.4135 and Serratia_liquefaciens_S38_bc38__testmultiplegenomes.RAST.CDS.4134) or Serratia_liquefaciens_S38_bc38__testmultiplegenomes.RAST.CDS.4602 or Serratia_liquefaciens_S38_bc38__testmultiplegenomes.RAST.CDS.4603

84. ribonucleoside-diphosphate reductase (UDP) (glutaredoxin) (RNDR4b)
   glutaredoxin (reduced) + UDP -> dUDP + glutaredoxin (oxidized) + H2O  (cytosol)
   Genes: Serratia_liquefaciens_S38_bc38__testmultiplegenomes.RAST.CDS.53 or Serratia_liquefaciens_S38_bc38__testmultiplegenomes.RAST.CDS.3139 or Serratia_liquefaciens_S38_bc38__testmultiplegenomes.RAST.CDS.1352

85. ribonucleoside-triphosphate reductase (ATP) (RNTR1), EC 1.17.4.2
   ATP + Reduced thioredoxin -> dATP + H2O + Oxidized thioredoxin  (cytosol)
   Genes: Serratia_liquefaciens_S38_bc38__testmultiplegenomes.RAST.CDS.2572

86. ribonucleoside-triphosphate reductase (GTP) (RNTR2), EC 1.17.4.2
   GTP + Reduced thioredoxin -> dGTP + H2O + Oxidized thioredoxin  (cytosol)
   Genes: Serratia_liquefaciens_S38_bc38__testmultiplegenomes.RAST.CDS.2572

87. Sulfate Adenylyltransferase (SADT), EC 2.7.7.4
   ATP + H+ + sulfate -> 5-adenylyl sulfate(2-) + Diphosphate  (cytosol)
   Genes: Serratia_liquefaciens_S38_bc38__testmultiplegenomes.RAST.CDS.2251 or Serratia_liquefaciens_S38_bc38__testmultiplegenomes.RAST.CDS.2250

88. Adenylyl-Sulfate Kinase (ADSK), EC 2.7.1.25
   5-adenylyl sulfate(2-) + ATP -> ADP + H+ + Phosphoadenosine phosphosulfate  (cytosol)
   Genes: Serratia_liquefaciens_S38_bc38__testmultiplegenomes.RAST.CDS.2249

89. Thymidine Kinase (ATP:Thymidine) (TMDK1), EC 2.7.1.145, 2.7.1.21
   ATP + Thymidine -> ADP + dTMP + H+  (cytosol)
   Genes: Serratia_liquefaciens_S38_bc38__testmultiplegenomes.RAST.CDS.158

90. Uridine hydrolase (URIH), EC 3.2.2.3
   H2O + Uridine -> D-ribose + uracil  (cytosol)
   Genes: Serratia_liquefaciens_S38_bc38__testmultiplegenomes.RAST.CDS.3537 or Serratia_liquefaciens_S38_bc38__testmultiplegenomes.RAST.CDS.1825

91. ITPcytidine 5-phosphotransferase (CYTDK3)
   Cytidine + ITP(3-) -> CMP + H+ + IDP(3-)  (cytosol)
   Genes: Serratia_liquefaciens_S38_bc38__testmultiplegenomes.RAST.CDS.1421

92. Nucleoside-Diphosphate Kinase (ATP:IDP) (NDPK9), EC 2.7.4.6
   ATP + IDP(3-) <-> ADP + ITP(3-)  (cytosol)
   Genes: Serratia_liquefaciens_S38_bc38__testmultiplegenomes.RAST.CDS.4235

93. nucleoside-triphosphatase (ITP) (NTP10), EC 3.6.1, 3.6.1.5
   H2O + ITP(3-) -> H+ + IDP(3-) + phosphate  (cytosol)
   Genes: Serratia_liquefaciens_S38_bc38__testmultiplegenomes.RAST.CDS.2394

94. Nucleoside Triphosphate Pyrophosphorylase (ITP) (NTPP9), EC 3.6.1.-, 3.6.1.8, 3.6.1.9
   H2O + ITP(3-) -> H+ + IMP + Diphosphate  (cytosol)
   Genes: Serratia_liquefaciens_S38_bc38__testmultiplegenomes.RAST.CDS.3815

Genes: Serratia_liquefaciens_S38_bc38__testmultiplegenomes.RAST.CDS.2652, Serratia_liquefaciens_S38_bc38__testmultiplegenomes.RAST.CDS.3234, Serratia_liquefaciens_S38_bc38__testmultiplegenomes.RAST.CDS.1967, Serratia_liquefaciens_S38_bc38__testmultiplegenomes.RAST.CDS.1940, Serratia_liquefaciens_S38_bc38__testmultiplegenomes.RAST.CDS.2855, Serratia_liquefaciens_S38_bc38__testmultiplegenomes.RAST.CDS.3728, Serratia_liquefaciens_S38_bc38__testmultiplegenomes.RAST.CDS.2249, Serratia_liquefaciens_S38_bc38__testmultiplegenomes.RAST.CDS.2671, Serratia_liquefaciens_S38_bc38__testmultiplegenomes.RAST.CDS.4823, Serratia_liquefaciens_S38_bc38__testmultiplegenomes.RAST.CDS.2346, Serratia_liquefaciens_S38_bc38__testmultiplegenomes.RAST.CDS.2650, Serratia_liquefaciens_S38_bc38__testmultiplegenomes.RAST.CDS.2651, Serratia_liquefaciens_S38_bc38__testmultiplegenomes.RAST.CDS.3133, Serratia_liquefaciens_S38_bc38__testmultiplegenomes.RAST.CDS.4056, Serratia_liquefaciens_S38_bc38__testmultiplegenomes.RAST.CDS.2271, Serratia_liquefaciens_S38_bc38__testmultiplegenomes.RAST.CDS.3537, Serratia_liquefaciens_S38_bc38__testmultiplegenomes.RAST.CDS.1825, Serratia_liquefaciens_S38_bc38__testmultiplegenomes.RAST.CDS.1421, Serratia_liquefaciens_S38_bc38__testmultiplegenomes.RAST.CDS.1290, Serratia_liquefaciens_S38_bc38__testmultiplegenomes.RAST.CDS.644, Serratia_liquefaciens_S38_bc38__testmultiplegenomes.RAST.CDS.1420, Serratia_liquefaciens_S38_bc38__testmultiplegenomes.RAST.CDS.3084, Serratia_liquefaciens_S38_bc38__testmultiplegenomes.RAST.CDS.1044, Serratia_liquefaciens_S38_bc38__testmultiplegenomes.RAST.CDS.158, Serratia_liquefaciens_S38_bc38__testmultiplegenomes.RAST.CDS.2408, Serratia_liquefaciens_S38_bc38__testmultiplegenomes.RAST.CDS.2292, Serratia_liquefaciens_S38_bc38__testmultiplegenomes.RAST.CDS.4256, Serratia_liquefaciens_S38_bc38__testmultiplegenomes.RAST.CDS.3466, Serratia_liquefaciens_S38_bc38__testmultiplegenomes.RAST.CDS.184, Serratia_liquefaciens_S38_bc38__testmultiplegenomes.RAST.CDS.1935, Serratia_liquefaciens_S38_bc38__testmultiplegenomes.RAST.CDS.2876, Serratia_liquefaciens_S38_bc38__testmultiplegenomes.RAST.CDS.589, Serratia_liquefaciens_S38_bc38__testmultiplegenomes.RAST.CDS.590, Serratia_liquefaciens_S38_bc38__testmultiplegenomes.RAST.CDS.4254, Serratia_liquefaciens_S38_bc38__testmultiplegenomes.RAST.CDS.4255, Serratia_liquefaciens_S38_bc38__testmultiplegenomes.RAST.CDS.4235, Serratia_liquefaciens_S38_bc38__testmultiplegenomes.RAST.CDS.2239, Serratia_liquefaciens_S38_bc38__testmultiplegenomes.RAST.CDS.1932, Serratia_liquefaciens_S38_bc38__testmultiplegenomes.RAST.CDS.4315, Serratia_liquefaciens_S38_bc38__testmultiplegenomes.RAST.CDS.1809, Serratia_liquefaciens_S38_bc38__testmultiplegenomes.RAST.CDS.3327, Serratia_liquefaciens_S38_bc38__testmultiplegenomes.RAST.CDS.2394, Serratia_liquefaciens_S38_bc38__testmultiplegenomes.RAST.CDS.2684, Serratia_liquefaciens_S38_bc38__testmultiplegenomes.RAST.CDS.2273, Serratia_liquefaciens_S38_bc38__testmultiplegenomes.RAST.CDS.3815, Serratia_liquefaciens_S38_bc38__testmultiplegenomes.RAST.CDS.1295, Serratia_liquefaciens_S38_bc38__testmultiplegenomes.RAST.CDS.2278, Serratia_liquefaciens_S38_bc38__testmultiplegenomes.RAST.CDS.1783, Serratia_liquefaciens_S38_bc38__testmultiplegenomes.RAST.CDS.3730, Serratia_liquefaciens_S38_bc38__testmultiplegenomes.RAST.CDS.3082, Serratia_liquefaciens_S38_bc38__testmultiplegenomes.RAST.CDS.3741, Serratia_liquefaciens_S38_bc38__testmultiplegenomes.RAST.CDS.4136, Serratia_liquefaciens_S38_bc38__testmultiplegenomes.RAST.CDS.4134, Serratia_liquefaciens_S38_bc38__testmultiplegenomes.RAST.CDS.4135, Serratia_liquefaciens_S38_bc38__testmultiplegenomes.RAST.CDS.4602, Serratia_liquefaciens_S38_bc38__testmultiplegenomes.RAST.CDS.4603, Serratia_liquefaciens_S38_bc38__testmultiplegenomes.RAST.CDS.53, Serratia_liquefaciens_S38_bc38__testmultiplegenomes.RAST.CDS.1352, Serratia_liquefaciens_S38_bc38__testmultiplegenomes.RAST.CDS.2874, Serratia_liquefaciens_S38_bc38__testmultiplegenomes.RAST.CDS.3139, Serratia_liquefaciens_S38_bc38__testmultiplegenomes.RAST.CDS.2572, Serratia_liquefaciens_S38_bc38__testmultiplegenomes.RAST.CDS.2251, Serratia_liquefaciens_S38_bc38__testmultiplegenomes.RAST.CDS.2250, Serratia_liquefaciens_S38_bc38__testmultiplegenomes.RAST.CDS.4032, Serratia_liquefaciens_S38_bc38__testmultiplegenomes.RAST.CDS.4033, Serratia_liquefaciens_S38_bc38__testmultiplegenomes.RAST.CDS.4070